A KEGG organism pathway
Organism: Dehalococcoides mccartyi CG4 (Prokaryotes > Bacteria > Chloroflexota > Dehalococcoides)
Genes are placed on KEGG's reference pathway by orthology. The organism may not use every step.

[Reactions]
L-Leucine <=> 4-Methyl-2-oxopentanoate. L-Leucine + 2-Oxoglutarate <=> 4-Methyl-2-oxopentanoate + L-Glutamate (R01090, EC 2.6.1.42). Catalysed by branched-chain amino acid aminotransferase: X793_00050.
L-Valine <=> 3-Methyl-2-oxobutanoic acid. L-Valine + 2-Oxoglutarate <=> 3-Methyl-2-oxobutanoic acid + L-Glutamate (R01214, EC 2.6.1.42). Catalysed by branched-chain amino acid aminotransferase: X793_00050.
L-Isoleucine <=> (S)-3-Methyl-2-oxopentanoic acid. L-Isoleucine + 2-Oxoglutarate <=> (S)-3-Methyl-2-oxopentanoic acid + L-Glutamate (R02199, EC 2.6.1.42). Catalysed by branched-chain amino acid aminotransferase: X793_00050.

Name of this pathway: Valine, leucine and isoleucine degradation - Dehalococcoides mccartyi CG4
KEGG pathway dmy00280
Class: Metabolism > Amino acid metabolism
